A KEGG organism pathway
Organism: Limosilactobacillus fermentum IFO 3956 (Prokaryotes > Bacteria > Bacilli > Limosilactobacillus)
Derived from the reference map by orthology, which does not show that the pathway is active here.

Interactions and regulation (reference wiring, genes placed by orthology):
* Orthophosphate is linked to the complex of LAF_1226 [pstB]/LAF_1196 [pstB] + LAF_1227 [pstA] + LAF_1228 [pstC] + LAF_1229 [pstS] (relation type not given).
* L-Glutamine is linked to the complex of LAF_0070 [glnQ] + LAF_0069 [glnH] (relation type not given).
* L-Cystine is linked to the complex of LAF_1797 [tcyC] + LAF_1169 [tcyB]/LAF_1798 [tcyB] + LAF_1799 [tcyA]/LAF_1168 [tcyA] (relation type not given).
* L-Cystine is linked to the complex of LAF_0817 [tcyN] + LAF_0818 [tcyM] + LAF_0819 [tcyK] (relation type not given).
* L-Arginine/L-Lysine/L-Histidine is linked to the complex of LAF_1378 [artP] + LAF_1377 [artQ] + LAF_0624 [artR] (relation type not given).
* Betaine/Choline/L-Proline is linked to the complex of LAF_0946 [opuA] + LAF_0945 [opuBD]/LAF_0947 [opuBD] + LAF_0948 [opuC] (relation type not given).
* D-Methionine is linked to the complex of LAF_0054 [metN] + LAF_0055 [metI] + LAF_0053 [metQ]/LAF_0793 [metQ]/LAF_0177 [metQ] (relation type not given).
* Biotin is linked to LAF_0321 [bioY] (relation type not given).
* Biotin is linked to the complex of LAF_1485 [ecfT]/LAF_1707 [ecfT] + LAF_1487 [ecfA1] + LAF_0321 [bioY] + LAF_1486 [ecfA2] (relation type not given).

Genes:
* LAF_0948: glycine/betaine ABC transporter substrate binding component [K05845]
* LAF_0945: glycine/betaine ABC transporter permease component [K05846]
* LAF_0947: glycine/betaine ABC transporter permease component [K05846]
* LAF_0946: glycine/betaine ABC transporter ATP-binding component [K05847; EC 7.6.2.9]
* LAF_1737: ribose transport protein [K06726; EC 5.4.99.62]
* LAF_1229: phosphate ABC transporter substrate-binding component [K02040]
* LAF_1228: phosphate ABC transporter permease component [K02037]
* LAF_1227: phosphate ABC transporter permease component [K02038]
* LAF_1226: phosphate ABC transporter ATP-binding component [K02036; EC 7.3.2.1]
* LAF_1196: phosphate ABC transporter ATP-binding component [K02036; EC 7.3.2.1]
* LAF_0069: glutamine ABC transporter permease component [K10036, K10037]
* LAF_0070: glutamine ABC transporter ATP-binding component [K10038; EC 7.4.2.1]
* LAF_1799: amino acid ABC transporter substrate-binding component [K02424]
* LAF_1168: amino acid ABC transporter substrate-binding component [K02424]
* LAF_1169: amino acid ABC transporter permease component [K10009]
* LAF_1798: amino acid ABC transporter permease component [K10009]
* LAF_1797: amino acid ABC transporter ATP-binding component [K10010; EC 7.4.2.1]
* LAF_0819: ABC transporter substrate binding component [K16957]
* LAF_0818: ABC transporter permease component [K16959]
* LAF_0817: ABC transporter ATP-binding component [K16960; EC 7.4.2.1]
* LAF_1378: glutamate ABC transporter substrate-binding component [K23059]
* LAF_1377: glutamate ABC transporter permease component [K17077]
* LAF_0624: glutamine ABC transporter ATP-binding component [K23060; EC 7.4.2.1]
* LAF_0053: conserved hypothetical protein [K02073]
* LAF_0793: outer membrane lipoprotein precursor [K02073]
* LAF_0177: amino acid ABC transporter substrate binding component [K02073]
* LAF_0055: ABC transporter permease component [K02072]
* LAF_0054: ABC transporter ATP-binding component [K02071]
* LAF_0321: conserved hypothetical protein [K03523]
* LAF_1485: ABC transporter permease component [K16785]
* LAF_1707: ABC transporter permease component [K16785]
* LAF_1487: ABC transporter ATP-binding component [K16786; EC 7.-.-.-]
* LAF_1486: ABC transporter ATP-binding component [K16787; EC 7.-.-.-]
* LAF_0680: ABC transporter permease component [K11051]
* LAF_0679: ABC transporter ATP-binding component [K11050]
* LAF_0419: multidrug ABC transporter ATP-binding and permease components [K18887]
* LAF_0420: multidrug ABC transporter ATP-binding and permease components [K18888]
* LAF_0276: cytochrome D ABC transporter ATP-binding and permease components [K16012]
* LAF_0275: cytochrome D ABC transporter ATP-binding and permease components [K16013]

The pathway described above: ABC transporters - Limosilactobacillus fermentum IFO 3956
KEGG pathway lfe02010
Class: Environmental Information Processing > Membrane transport

The ATP-binding cassette (ABC) transporters form one of the largest known protein families, and are widespread in bacteria, archaea, and eukaryotes. They couple ATP hydrolysis to active transport of a wide variety of substrates such as ions, sugars, lipids, sterols, peptides, proteins, and drugs. The structure of a prokaryotic ABC transporter usually consists of three components; typically two integral membrane proteins each having six transmembrane segments, two peripheral proteins that bind and hydrolyze ATP, and a periplasmic (or lipoprotein) substrate-binding protein. Many of the genes for the three components form operons as in fact observed in many bacterial and archaeal genomes. On the other hand, in a typical eukaryotic ABC transporter, the membrane spanning protein and the ATP-binding protein are fused, forming a multi-domain protein with the membrane-spanning domain (MSD) and the nucleotide-binding domain (NBD).
